iSS724 (opencobra/m_model_collection): Reactions with no subsystem (part 3 of 3)
Organism: an organism or community that the file does not name
1303 reactions.

- O2 + PHPYR <-> HPA + CO2 in the cytoplasm. HPDb, no gene assigned.
- HPA -> DHPA in the cytoplasm. CYP39A1, no gene assigned.
- PHPYR <-> enol-PHPYR in the cytoplasm. MIF, no gene assigned.
- 3PG <-> 2PG in the cytoplasm. BPGM2, no gene assigned.
- H2O + 23PDG <-> PI + 3PG in the cytoplasm. BPGM3, no gene assigned.
- 13PDG + H2O -> PI + 3PG in the cytoplasm. ACYP1a, no gene assigned.
- 13PDG -> 23PDG in the cytoplasm. BPGM1, no gene assigned.
- RIB + ATP C10H12N5O13P3 <-> R5P + ADP in the cytoplasm. RBKS1, no gene assigned.
- R5P + ATP C10H12N5O13P3 <-> PRPP + ADP in the cytoplasm. RPPK, no gene assigned.
- PRPP + GLN -> PPi + GLU + PRAM in the cytoplasm. PRPS2, no gene assigned.
- PRPP + QA -> NAMN + PPi + CO2 in the cytoplasm. QPRT, no gene assigned.
- PRPP <-> PRPPm in the cytoplasm. FACTRA31, no gene assigned.
- RL5P <-> R5P in the cytoplasm. RPIA, no gene assigned.
- H2O + NAD + TMAA <-> TMAB + H + NADH in the cytoplasm. ADH7j, no gene assigned.
- PTRSC + DSAM -> SPRMD + 5MTA in the cytoplasm. SRM, no gene assigned.
- SPRM + 5MTA -> SPRMD + DSAM in the cytoplasm. SRMa, no gene assigned.
- MMCOAm <-> SUCCOAm in the cytoplasm. MUT, no gene assigned.
- NADH + FOL -> NAD + THF in the cytoplasm. DHFR4, no gene assigned.
- FOL <-> FOLm in the cytoplasm. MFT, no gene assigned.
- FRU + ATP C10H12N5O13P3 <-> ADP + F6P in the cytoplasm. HK14, no gene assigned.
- ATP C10H12N5O13P3 + F6P -> F26P + ADP in the cytoplasm. PFKFB2, no gene assigned.
- ATP C10H12N5O13P3 + F6P -> ADP + FDP in the cytoplasm. PFKlmp, no gene assigned.
- FDP -> PI + F6P in the cytoplasm. FBP2, no gene assigned.
- MAN6P <-> F6P in the cytoplasm. MPI1, no gene assigned.
- bG6P <-> F6P in the cytoplasm. GPI1b, no gene assigned.
- G6P <-> F6P in the cytoplasm. GPI1a, no gene assigned.
- H2O + SUC <-> GLC + FRU in the cytoplasm. GAA, no gene assigned.
- GLC <-> bGLC in the cytoplasm. Aldose 1 epimerase, no gene assigned.
- bGLC + ATP C10H12N5O13P3 <-> ADP + bG6P in the cytoplasm. HK15, no gene assigned.
- G6P <-> bG6P in the cytoplasm. GPI1c, no gene assigned.
- KLACT <-> bKLAC + bGLC in the cytoplasm. GLB1d, no gene assigned.
- ATP C10H12N5O13P3 + MAN <-> ADP + MAN6P in the cytoplasm. HK13, no gene assigned.
- MAN6P <-> PI + MAN in the cytoplasm. G6PCa, no gene assigned.
- ATP C10H12N5O13P3 + MAN -> ADP + MAN6P in the cytoplasm. HK12, no gene assigned.
- MAN6P <-> MAN1P in the cytoplasm. PMM2, no gene assigned.
- RAF -> SUC + GLAC in the cytoplasm. GLAc, no gene assigned.
- SUC -> GLC + FRU in the cytoplasm. GAAb, no gene assigned.
- PI + LACT -> LACTP in the cytoplasm. GLB1c, no gene assigned.
- G6P <-> G1P in the cytoplasm. PGM2b, no gene assigned.
- UTP + G1P <-> PPi + UDPG in the cytoplasm. UGP2, no gene assigned.
- UDPG + 2 NAD <-> UDPGN + 2 NADH in the cytoplasm. UGDH, no gene assigned.
- UDPGN <-> UDP + bDGN in the cytoplasm. UGT2B5, no gene assigned.
- bDGN -> GNA in the cytoplasm. GUSBa, no gene assigned.
- 2 UDPGN + Bilirubin -> Bilirubin beta-diglucuronide + 2 UDP in the cytoplasm. UGTLA2, no gene assigned.
- UDPG + GDAG -> UDP + DGDAG in the cytoplasm. PC4, no gene assigned.
- UDPG -> UDP + GLYCOGEN in the cytoplasm. GYS1, no gene assigned.
- GLYCOGEN + PI -> G1P in the cytoplasm. GBE1, no gene assigned.
- GLYCOGEN <-> DEXTRIN in the cytoplasm. AMY1, no gene assigned.
- GLYCOGEN -> GLC in the cytoplasm. DEXGH, no gene assigned.
- UDPG -> UMP + G1P in the cytoplasm. ENPP12, no gene assigned.
- UDPG <-> UDPGAL in the cytoplasm. GALE, no gene assigned.
- UDPGAL + 2 NAD -> UDPGAT + 2 NADH in the cytoplasm. NSDHL5, no gene assigned.
- UDPGAL + GADDAG -> UDP + DGALDAG in the cytoplasm. PC5, no gene assigned.
- DGALDAG -> GLAC + GDAG in the cytoplasm. GLAh, no gene assigned.
- UDPGAL + GALCER -> UDP + DGALCER in the cytoplasm. GGTBd, no gene assigned.
- DGALCER -> GLAC + GALCER in the cytoplasm. GLAi, no gene assigned.
- GALCER -> bGLAC + CER3 in the cytoplasm. GLB14, no gene assigned.
- UDPGAL -> UDP + GALN in the cytoplasm. SGL6, no gene assigned.
- GALN -> GLAC in the cytoplasm. GLB1e, no gene assigned.
- GD2 + UDPGAL -> UDP + GD1b in the cytoplasm. GGTBb, no gene assigned.
- G6P -> MI1P in the cytoplasm. SGL9, no gene assigned.
- MI1P -> PI + MYOI in the cytoplasm. IMPA2, no gene assigned.
- ITP -> PI + IDP in the cytoplasm. ENTPD14, no gene assigned.
- TAG6P + CTP <-> CDP + TAG16P in the cytoplasm. PFK1a, no gene assigned.
- ATP C10H12N5O13P3 + CMP <-> CDP + ADP in the cytoplasm. UCKb, no gene assigned.
- CMP + GTP <-> CDP + GDP in the cytoplasm. AK5b, no gene assigned.
- CDP + ATP C10H12N5O13P3 <-> CTP + ADP in the cytoplasm. NME22, no gene assigned.
- CTP <-> PPi in the cytoplasm. POLR2Ka, no gene assigned.
- CTP -> PI + CDP in the cytoplasm. ENTPD15, no gene assigned.
- PI <-> CDP in the cytoplasm. PNPT1b, no gene assigned.
- CDP -> PI + CMP in the cytoplasm. ENTPD16, no gene assigned.
- CTP <-> CTPm in the cytoplasm. CTPTRA1, no gene assigned.
- UTP + TAG6P <-> UDP + TAG16P in the cytoplasm. PFK1b, no gene assigned.
- GDP-FUC + NAD <-> GDPDDM + H + NADH in the cytoplasm. TSTA3, no gene assigned.
- GDPMAN <-> H2O + GDPDDM in the cytoplasm. GMDS, no gene assigned.
- 2 NADPH + H3MCOA -> MVL + 2 NADP + COA in the cytoplasm. HMGCR, no gene assigned.
- MVL + ATP C10H12N5O13P3 -> ADP + PMVL in the cytoplasm. MVK, no gene assigned.
- MVL <-> MVLm in the cytoplasm. FACTRA27, no gene assigned.
- HACOA + NAD <-> OACOA + NADH in the cytoplasm. HADHSC2, no gene assigned.
- D6PGC + NADP -> D6PDGC + NADPH in the cytoplasm. PGCDH, no gene assigned.
- D6PGC + NADP <-> CO2 + NADPH + RL5P in the cytoplasm. PGD, no gene assigned.
- GLYC + NADP -> NADPH + H + GLX in the cytoplasm. GRHPR, no gene assigned.
- O2 + GLYC -> GLX + H2O2 in the cytoplasm. HAO1, no gene assigned.
- VITKE -> VITK in the cytoplasm. VKORC1, no gene assigned.
- VITK + NADH -> NAD + VITKR in the cytoplasm. DIA4, no gene assigned.
- Betaine aldehyde + NADH -> NAD + CHO in the cytoplasm. CHDHa, no gene assigned.
- H2O + Betaine aldehyde + FAD -> FADH2 + BET in the cytoplasm. CHDHb, no gene assigned.
- 2 H2O2 -> 2 H2O + O2 in the cytoplasm. CAS1, no gene assigned.
- MEOH + H2O2 -> 2 H2O + FORA in the cytoplasm. PRDX5b, no gene assigned.
- FORA -> METTHF in the cytoplasm. HPG01, no gene assigned.
- O2 + TRP -> FKYN in the cytoplasm. TDO2, no gene assigned.
- FKYN -> FOUR + KYN in the cytoplasm. AFMIDc, no gene assigned.
- NADPH + KYN + O2 -> HKYN + NADP in the cytoplasm. KMO, no gene assigned.
- HKYN -> HAN + ALA in the cytoplasm. KYNUc, no gene assigned.
- O2 + HAN -> CMUSA in the cytoplasm. HAAO, no gene assigned.
- CMUSA -> CO2 + AM6SA in the cytoplasm. ACMSC, no gene assigned.
- AM6SA + NAD -> AMUCO + NADH in the cytoplasm. NAGK, no gene assigned.
- AMUCO + NADPH -> AKA + NH3 + NADP in the cytoplasm. PDEb, no gene assigned.
- CMUSA -> QA in the cytoplasm. HPG18, no gene assigned.
- QA <-> QAm in the cytoplasm. FACTRA33, no gene assigned.
- CH3-R + HAN <-> 3-Methoxyanthranilate in the cytoplasm. HRMT1L12, no gene assigned.
- 4HPP + O2 -> CO2 + HOMOGEN in the cytoplasm. HPDa, no gene assigned.
- O2 + HOMOGEN -> MACAC in the cytoplasm. HGD, no gene assigned.
- MACAC -> FUACAC in the cytoplasm. GSTZ1, no gene assigned.
- FUACAC -> FUM + ACTAC in the cytoplasm. FAH, no gene assigned.
- O2 + Melatonin <-> FAMKYN in the cytoplasm. INDO1, no gene assigned.
- RFP + O2 + Melatonin <-> H2O + OFP + 6-Hydroxymelatonin in the cytoplasm. CYP1A1, no gene assigned.
- 3-DehydroxyCAR -> CAR in the cytoplasm. BBOX1a, no gene assigned.
- NADPH + O2 + TMA -> NADP + TMAO in the cytoplasm. NTDM, no gene assigned.
- NADPH + O2 + CHLE -> CHLEE + NADP in the cytoplasm. CYP7B15, no gene assigned.
- NADPH + O2 + Calcidiol <-> H2O + NADP + Calcitriol in the cytoplasm. CYP27B1, no gene assigned.
- NADPH + O2 + ARG <-> H2O + HARG + NADP in the cytoplasm. NOS13, no gene assigned.
- NADPH + H + 2 HARG + O2 <-> 2 Nitric oxide + 2 CITR + NADP in the cytoplasm. NOS12, no gene assigned.
- NADPH + O2 + 2 ARG -> 2 CITR + NADP + 2 NO in the cytoplasm. NOS11, no gene assigned.
- NADPH + O2 + PHE -> TYR + NADP in the cytoplasm. PAHa, no gene assigned.
- L-Dopachrome -> CO2 + DHI in the cytoplasm. TYR5, no gene assigned.
- O2 + 2 DHI -> 2 H2O + 2 Indole-5,6-quinone in the cytoplasm. TYR4, no gene assigned.
- 2 O2 + 2 HQN -> 2 QN in the cytoplasm. TYR3, no gene assigned.
- O2 + 2 6-Hydroxynicotinate <-> 2 CO2 + 2 2,5-Dihydroxypyridine in the cytoplasm. BCDO2, no gene assigned.
- 4 IronII + O2 + 4 H -> 2 H2O + 4 IronIII in the cytoplasm. CP, no gene assigned.
- GLL + NAD <-> NADH + GLA in the cytoplasm. ADH7c, no gene assigned.
- NAD + PRYPA <-> PRYP + NADH in the cytoplasm. ADH7g, no gene assigned.
- NAD + BYA -> BYT + NADH in the cytoplasm. AHD2c, no gene assigned.
- 2 MNAM + 2 O2 -> NM2PCAR + NM4PCAR + 2 H2O2 in the cytoplasm. AOX1b, no gene assigned.
- H2O + O2 + GENALD -> GEN + H2O2 in the cytoplasm. AOX1e, no gene assigned.
- NAD + BACOA <-> BECOA + NADH in the cytoplasm. ACADSa, no gene assigned.
- BECOA <-> BECOAm in the cytoplasm. MITTRA37, no gene assigned.
- FAD + BACOA -> CROCOA + FADH2 in the cytoplasm. FFAM01, no gene assigned.
- GLUCOA + FAD -> CROCOA + FADH2 + CO2 in the cytoplasm. FFAM10, no gene assigned.
- O2 + ARG -> OARG + NH3 + H2O2 in the cytoplasm. PGP1, no gene assigned.
- D-Proline + O2 -> P2C + H2O2 in the cytoplasm. DAO17, no gene assigned.
- O2 + CHP -> PHC1 + H2O2 in the cytoplasm. DAO12, no gene assigned.
- O2 + ARG -> GOPEN + NH3 + H2O2 in the cytoplasm. DAO15, no gene assigned.
- GOPEN -> AOPEN + Urea in the cytoplasm. DAO16, no gene assigned.
- ATT <-> Urea + UGC in the cytoplasm. ALLC, no gene assigned.
- H2O + O2 + APRUT -> N4-Acetylaminobutanal + NH3 + H2O2 in the cytoplasm. MAOB1, no gene assigned.
- H2O + N4-Acetylaminobutanal + NAD -> H + NADH + 4-Acetamidobutanoate in the cytoplasm. ADH7i, no gene assigned.
- O2 + 5-Hydroxykynurenamine <-> 4,6-Dihydroxyquinoline + NH3 + H2O2 in the cytoplasm. MAOB3, no gene assigned.
- O2 + 3-Hydroxykynurenamine <-> 4,8-Dihydroxyquinoline + NH3 + H2O2 in the cytoplasm. MAOB4, no gene assigned.
- O2 + HISTM -> NH3 + IMAA + H2O2 in the cytoplasm. AOC3c, no gene assigned.
- NAD + IMAA -> IMAC + NADH in the cytoplasm. ADH7k, no gene assigned.
- DAPRP + O2 -> bAPA + NH3 + H2O2 in the cytoplasm. AOC3e, no gene assigned.
- bAPA + NAD -> bALA + NADH in the cytoplasm. ADH7a, no gene assigned.
- FAD + HPRO <-> FADH2 + PHC in the cytoplasm. ADH4h, no gene assigned.
- 2 H2O + NAD + PHC <-> H + NADH + EHG in the cytoplasm. ADH4e, no gene assigned.
- NAD + EHG <-> H2O + HGLUSA + NADH in the cytoplasm. ADH4d, no gene assigned.
- 2 H2O + NADP + PHC <-> NADPH + H + EHG in the cytoplasm. ADH4f, no gene assigned.
- NAD + HPRO <-> H + NADH + PHC in the cytoplasm. ADH4i, no gene assigned.
- NADP + HPRO <-> NADPH + H + PHC in the cytoplasm. ADH4j, no gene assigned.
- PIPC + O2 -> AMASA + H2O2 in the cytoplasm. PSO, no gene assigned.
- SARC + O2 -> GLY + FORA + H2O2 in the cytoplasm. PSOa, no gene assigned.
- NADPH + NAD -> NADH + NADP in the cytoplasm. NDUFB1, no gene assigned.
- Xanthurenic acid <-> 8-Methoxykynurenate in the cytoplasm. HRMT1L13, no gene assigned.
- SAM + N-Methyltyramine -> Hordenine + SAH in the cytoplasm. HRMT1L14, no gene assigned.
- HIS + SAM -> SAH + MHIS in the cytoplasm. HRMT1L21, no gene assigned.
- 2N6H + SAM -> SAH + 2NPMP in the cytoplasm. COQ5, no gene assigned.
- Cytosine (in DNA) + SAM <-> SAH + 5-Methylcytosine (in DNA) in the cytoplasm. DNMT1, no gene assigned.
- SAM + Protein lysine <-> SAH + Protein N6-methyl-L-lysine in the cytoplasm. BAT8, no gene assigned.
- Protein N6-methyl-L-lysine + SAM <-> SAH + Protein DMLYS in the cytoplasm. BAT8a, no gene assigned.
- Protein DMLYS + SAM <-> SAH + Protein TMLYS in the cytoplasm. BAT8b, no gene assigned.
- Protein + TMLYS <-> H2O + Protein TMLYS in the cytoplasm. SPCS2, no gene assigned.
- DHPEG + SAM -> SAH + MDHPEG in the cytoplasm. COMT4, no gene assigned.
- SAM + HISTM <-> SAH + N-Methylhistamine in the cytoplasm. HNMT, no gene assigned.
- H2O + N-Methylhistamine + O2 <-> MIMAA + NH3 + H2O2 in the cytoplasm. MAOB2, no gene assigned.
- MIMAA + NAD -> MIMAC + NADH in the cytoplasm. ADH3c, no gene assigned.
- H2O + C160ACP -> C160 + ACP in the cytoplasm. FFB03, no gene assigned.
- C160 + ATP C10H12N5O13P3 + COA <-> PPi + PALCOA + AMP in the cytoplasm. FFAM04, no gene assigned.
- FAD + PALCOA -> HDECOA + FADH2 in the cytoplasm. FFAM03, no gene assigned.
- HDECOA + NADPH + H -> NADP + PALCOA in the cytoplasm. FFE03, no gene assigned.
- SER + PALCOA -> CO2 + DHSPH + COA in the cytoplasm. SPTLC1, no gene assigned.
- NADPH + DHSPH -> NADP + SPH in the cytoplasm. FVT1, no gene assigned.
- H2O + PALCOA -> C160 + COA in the cytoplasm. FFE02, no gene assigned.
- HHDCOA <-> H2O + HDECOA in the cytoplasm. FFE12, no gene assigned.
- HHDCOA <-> H2O + HDECOA in the cytoplasm. FFAM20, no gene assigned.
- NAD + HHDCOA <-> HDECOA + NADH in the cytoplasm. FFE11, no gene assigned.
- H2O + C120ACP -> ACP + C120 in the cytoplasm. FFB05, no gene assigned.
- C120 + ATP C10H12N5O13P3 + COA <-> PPi + LCOA + AMP in the cytoplasm. FFAM06, no gene assigned.
- FAD + LCOA -> FADH2 + TDDCOA in the cytoplasm. FFAM14, no gene assigned.
- NADPH + H + TDDCOA -> LCOA + NADP in the cytoplasm. FFE06, no gene assigned.
- HDDCOA <-> H2O + TDDCOA in the cytoplasm. FFE10, no gene assigned.
- HDDCOA <-> H2O + TDDCOA in the cytoplasm. FFAM18, no gene assigned.
- H2O + C140ACP -> ACP + C140 in the cytoplasm. FFB06, no gene assigned.
- C140 + ATP C10H12N5O13P3 + COA <-> PPi + TCOA + AMP in the cytoplasm. FFAM05, no gene assigned.
- FAD + TCOA -> TDECOA + FADH2 in the cytoplasm. FFAM16, no gene assigned.
- NADPH + H + TDECOA -> TCOA + NADP in the cytoplasm. FFE08, no gene assigned.
- HTDCOA <-> H2O + TDECOA in the cytoplasm. FFE14, no gene assigned.
- HTDCOA <-> H2O + TDECOA in the cytoplasm. FFAM22, no gene assigned.
- HBACP <-> H2O + BEACP in the cytoplasm. FFB10, no gene assigned.
- BACP + NADP <-> NADPH + H + BEACP in the cytoplasm. FFB11, no gene assigned.
- 3HDACP <-> H2O + DEACP in the cytoplasm. FFB14, no gene assigned.
- C100ACP + NADP <-> NADPH + H + DEACP in the cytoplasm. FFB29, no gene assigned.
- 3HPACP <-> H2O + HDEACP in the cytoplasm. FFB17, no gene assigned.
- C160ACP + NADP <-> NADPH + H + HDEACP in the cytoplasm. FFB35, no gene assigned.
- HTDACP <-> H2O + TDEACP in the cytoplasm. FFB19, no gene assigned.
- C140ACP + NADP <-> TDEACP + NADPH + H in the cytoplasm. FFB33, no gene assigned.
- NADP + C120ACP <-> TDDACP + NADPH + H in the cytoplasm. FFB20, no gene assigned.
- HDDACP <-> H2O + TDDACP in the cytoplasm. FFB32, no gene assigned.
- HHACP <-> HEACP + H2O in the cytoplasm. FFB24, no gene assigned.
- NADP + HACP <-> HEACP + NADPH + H in the cytoplasm. FFB25, no gene assigned.
- OACP + NADP <-> NADPH + H + OEACP in the cytoplasm. FFB27, no gene assigned.
- HOACP <-> H2O + OEACP in the cytoplasm. FFB37, no gene assigned.
- OODACP + H + NADPH <-> NADP + HODACP in the cytoplasm. FFB36, no gene assigned.
- MANNAN(n) + GDPMAN <-> MANNAN(n + GDP + 1) in the cytoplasm. OGT, no gene assigned.
- GDPMAN -> MANNAN + GDP in the cytoplasm. FUT41, no gene assigned.
- DOLP + GDPMAN -> DOLMANP + GDP in the cytoplasm. DPM1, no gene assigned.
- GD3 + UDPNAG -> UDP + GD2 in the cytoplasm. GALGT11, no gene assigned.
- GD2 -> ANA + GM2 in the cytoplasm. SGL1, no gene assigned.
- NPP + 4HBZ -> PPi + N4HBZ in the cytoplasm. COQ2, no gene assigned.
- N4HBZ -> N45HBZ in the cytoplasm. COQ3, no gene assigned.
- CACD + ATP C10H12N5O13P3 -> PPi + PI + ADCD in the cytoplasm. MMAB, no gene assigned.
- H2O + Cob(I)alamin + ATP C10H12N5O13P3 -> PPi + PI + Cobamide coenzyme in the cytoplasm. MMABa, no gene assigned.
- ATP C10H12N5O13P3 + GLAMN -> GA6P + ADP in the cytoplasm. HK2, no gene assigned.
- TAG6P + ATP C10H12N5O13P3 -> ADP + TAG16P in the cytoplasm. PFKP, no gene assigned.
- DR5P + ADP <-> DRIB + ATP C10H12N5O13P3 in the cytoplasm. RBKS, no gene assigned.
- Pantetheine + ATP C10H12N5O13P3 -> 4PPNTE + ADP in the cytoplasm. PANK3a, no gene assigned.
- 4PPNTE + ATP C10H12N5O13P3 -> PPi + DPCOA in the cytoplasm. COASYa, no gene assigned.
- ATP C10H12N5O13P3 + DPCOA -> ADP + COA in the cytoplasm. COASYb, no gene assigned.
- DPCOA -> 4PPNTE + AMP in the cytoplasm. ENPP23, no gene assigned.
- 4PPNTE <-> 4PPNTEm in the cytoplasm. FACTRA29, no gene assigned.
- N-((R)-Pantothenoyl)-CYS + ATP C10H12N5O13P3 -> 4PPNCYS + ADP in the cytoplasm. PANK3b, no gene assigned.
- ADP + GDP -> GTP + AMP in the cytoplasm. AKL3La, no gene assigned.
- UDP + ADP -> UTP + AMP in the cytoplasm. AKL3Lb, no gene assigned.
- UTP + CYTD <-> UDP + CMP in the cytoplasm. UCK23, no gene assigned.
- UTP + AMP <-> UDP + ADP in the cytoplasm. AK3L1, no gene assigned.
- UDP + ATP C10H12N5O13P3 <-> UTP + ADP in the cytoplasm. NME21, no gene assigned.
- UTP <-> PPi in the cytoplasm. POLR2K, no gene assigned.
- UTP + H2O -> PPi + UMP in the cytoplasm. ITPAb, no gene assigned.
- UTP -> UDP + PI in the cytoplasm. ENTPD17, no gene assigned.
- UTP + ATP C10H12N5O13P3 + NH3 -> PI + CTP + ADP in the cytoplasm. CTPSa, no gene assigned.
- UTP + ATP C10H12N5O13P3 + GLN -> PI + CTP + GLU + ADP in the cytoplasm. CTPS, no gene assigned.
- ATP C10H12N5O13P3 + AMP <-> 2 ADP in the cytoplasm. AK1a, no gene assigned.
- GTP + AMP <-> ADP + GDP in the cytoplasm. AK5a, no gene assigned.
- <->. NME7b, no gene assigned.
- ATP C10H12N5O13P3 + DIDP <-> ADP + dITP in the cytoplasm. NME7c, no gene assigned.
- H2O + dITP <-> PPi + dIMP in the cytoplasm. ITPAa, no gene assigned.
- ATP C10H12N5O13P3 + GDP <-> ADP + GTP in the cytoplasm. NME28, no gene assigned.
- ATP C10H12N5O13P3 <-> PPi in the cytoplasm. PO1R2Ka, no gene assigned.
- GTP <-> PPi in the cytoplasm. PO1R2Kb, no gene assigned.
- PI <-> ADP in the cytoplasm. PO1R2Kc, no gene assigned.
- PI <-> GDP in the cytoplasm. PO1R2Kd, no gene assigned.
- PI <-> UDP in the cytoplasm. PNPT1a, no gene assigned.
- COA -> ACP + PAP in the cytoplasm. PDEc, no gene assigned.
- PHE -> PAD in the cytoplasm. PRDX5c, no gene assigned.
- XL + H2O2 -> XLN in the cytoplasm. PRDX5a, no gene assigned.
- ACHO -> AC + CHO in the cytoplasm. ACHE, no gene assigned.
- H2O + N156DMBZ <-> PI + alpha-Ribazole in the cytoplasm. NT5M2, no gene assigned.
- H2O + NADP <-> PI + NAD in the cytoplasm. NT5M6, no gene assigned.
- MI3P -> PI + MYOI in the cytoplasm. IMPA1, no gene assigned.
- H2O + CMP -> PI + CYTD in the cytoplasm. NT56, no gene assigned.
- ATP C10H12N5O13P3 + CYTD -> ADP + CMP in the cytoplasm. UCK21, no gene assigned.
- CYTD + GTP -> CMP + GDP in the cytoplasm. UCK22, no gene assigned.
- H2O + CYTD -> URI + NH3 in the cytoplasm. AICDAa, no gene assigned.
- H2O + AMP -> PI + ADN in the cytoplasm. NT57, no gene assigned.
- FAD -> FMN + AMP in the cytoplasm. ENPP21, no gene assigned.
- NAD -> NAMRN + AMP in the cytoplasm. ENPP22, no gene assigned.
- NAMRN + ATP C10H12N5O13P3 <-> PPi + NAD in the cytoplasm. NMNAT2, no gene assigned.
- NAMRN -> PI + RNAM in the cytoplasm. NT514, no gene assigned.
- SM -> CDPCHO + CER3 in the cytoplasm. SMPD3, no gene assigned.
- CHIT + H2O -> NAG + CHITOB in the cytoplasm. CHIT1, no gene assigned.
- CHITOB -> 2 NAG in the cytoplasm. HEXA1, no gene assigned.
- GM4 -> ANA + GALCER in the cytoplasm. NEU1, no gene assigned.
- MLT -> 2 GLC in the cytoplasm. GAAa, no gene assigned.
- 6DGLC -> GLC + GLAC in the cytoplasm. GAAc, no gene assigned.
- MELI -> GLC + GLAC in the cytoplasm. GLAa, no gene assigned.
- DFUC -> GLC + GLAC in the cytoplasm. GLAb, no gene assigned.
- TRE -> 2 GLC in the cytoplasm. DBT4, no gene assigned.
- H2O + NADP -> ADPRIB2P + NAM in the cytoplasm. BST1, no gene assigned.
- PEPT -> PRO + PEPT1 in the cytoplasm. LAP3, no gene assigned.
- THFG(2) + PI + ADP -> GLU + ATP C10H12N5O13P3 + THF in the cytoplasm. GGHb, no gene assigned.
- THFG -> GLU + THF in the cytoplasm. GGHa, no gene assigned.
- H2O + Maleamate -> Maleic acid + NH3 in the cytoplasm. NTAN12, no gene assigned.
- Pantetheine + H2O <-> PNTO + Cysteamine in the cytoplasm. NTAN13, no gene assigned.
- PNTO + ATP C10H12N5O13P3 -> ADP + 4PPNTO in the cytoplasm. PANK, no gene assigned.
- NAORNm -> ORNm + ACm in the cytoplasm. NAORNAH, no gene assigned.
- H2O + NAORN -> AC + ORN in the cytoplasm. ACY1, no gene assigned.
- GLN -> GLU + NH3 in the cytoplasm. GLNASE, no gene assigned.
- H2O + 5,6-Dihydrouracil <-> 3-Ureidopropionate in the cytoplasm. DPYS1, no gene assigned.
- H2O + 3-Ureidopropionate -> bALA + CO2 + NH3 in the cytoplasm. UPB1, no gene assigned.
- H2O + 5,6-DihydroTHY <-> 3-Ureidoisobutyrate in the cytoplasm. DPYS2, no gene assigned.
- H2O + 3-Ureidoisobutyrate -> CO2 + NH3 + 3-Aminoisobutanoate in the cytoplasm. UPB1a, no gene assigned.
- CAASP <-> DOROA in the cytoplasm. CADc, no gene assigned.
- ARG -> Urea + ORN in the cytoplasm. ARG1, no gene assigned.
- H2O + GTP <-> FPTP in the cytoplasm. GCH13, no gene assigned.
- GTP -> AHTD + FOUR in the cytoplasm. GCH, no gene assigned.
- AMP -> NH3 + IMP in the cytoplasm. AMPD3, no gene assigned.
- IMLTex + ATP C10H12N5O13P3 -> PI + ADP + IMLT in the cytoplasm. BLMa, no gene assigned.
- PPi -> 2 PI in the cytoplasm. HPG20, no gene assigned.
- H2O + ATRP <-> ATP C10H12N5O13P3 + AMP in the cytoplasm. NUDT5a, no gene assigned.
- GppppG -> GMP + GTP in the cytoplasm. NUDT2a, no gene assigned.
- UppppU -> UTP + UMP in the cytoplasm. NUDT2b, no gene assigned.
- ApppA -> ADP + AMP in the cytoplasm. FHIT, no gene assigned.
- H2O + ADP <-> PI + AMP in the cytoplasm. ENTPD25, no gene assigned.
- ADP -> PI + AMP in the cytoplasm. ENTPD11, no gene assigned.
- GTP -> PI + GDP in the cytoplasm. ENTPD12, no gene assigned.
- GDP -> PI + GMP in the cytoplasm. ENTPD13, no gene assigned.
- UDP -> PI + UMP in the cytoplasm. ENTPD18, no gene assigned.
- AP -> AC + PI in the cytoplasm. ACYP1b, no gene assigned.
- ATP C10H12N5O13P3 -> PI + ADP + HEXT in the cytoplasm. atp6IP1, no gene assigned.
- PI + ADP + 3 HEXT -> ATP C10H12N5O13P3 in the cytoplasm. ENTPD2, no gene assigned.
- HEXT <-> H in the cytoplasm. HPG19, no gene assigned.
- 2 HEXT + NADP + NADH -> NADPH + NAD in the cytoplasm. HPG13, no gene assigned.
- ARG <-> CO2 + Agmatine in the cytoplasm. ADC, no gene assigned.
- TRP <-> CO2 + Tryptamine in the cytoplasm. DDC3, no gene assigned.
- H2O + O2 + Tryptamine <-> INAA + NH3 + H2O2 in the cytoplasm. MAOB6, no gene assigned.
- INAA + NAD -> NADH + INAC in the cytoplasm. ADH1c, no gene assigned.
- PHE -> CO2 + PEA in the cytoplasm. PHECL, no gene assigned.
- PEA -> NH3 + PAA in the cytoplasm. AOC3d, no gene assigned.
- H2O + NADP + PAA <-> PAC + NADPH in the cytoplasm. ADH3e, no gene assigned.
- NAD + PAA <-> PAC + NADH in the cytoplasm. ADH3d, no gene assigned.
- PPMVL + ATP C10H12N5O13P3 -> PI + IPPP + ADP + CO2 in the cytoplasm. CHOL2, no gene assigned.
- IPPP + DMPP -> PPi + GPP in the cytoplasm. GGPS1a, no gene assigned.
- IPPP + GPP -> PPi + FPP in the cytoplasm. GGPS1b, no gene assigned.
- IPPP + FPP -> PPi + GGPP in the cytoplasm. GGPS1c, no gene assigned.
- GGPP -> PhytylPP in the cytoplasm. HPG08, no gene assigned.
- PhytylPP -> VITE + VITK in the cytoplasm. HPG07, no gene assigned.
- 2 FPP <-> PPi + PSPP + H in the cytoplasm. FDFT1b, no gene assigned.
- PSPP + NADPH + H <-> PPi + NADP + SQL in the cytoplasm. FDFT1c, no gene assigned.
- NADPH + 2 FPP -> 2 PPi + SQL + NADP in the cytoplasm. FDFT1a, no gene assigned.
- IPPP <-> DMPP in the cytoplasm. IDI1, no gene assigned.
- SAM -> CO2 + DSAM in the cytoplasm. AMD1, no gene assigned.
- PSm -> CO2m + PEm in the cytoplasm. PE, no gene assigned.
- SAMm + PEm -> PMMEm + SAHm in the cytoplasm. PEMT2, no gene assigned.
- SAH <-> SAHm in the cytoplasm. FACTRA36, no gene assigned.
- DHSP -> PALA + PETHAM in the cytoplasm. DBT1, no gene assigned.
- CO2 -> HCO3 in the cytoplasm. CAR4, no gene assigned.
- DHSK <-> DQT in the cytoplasm. ENO1b, no gene assigned.
- CROCOAm -> HIBCOAm in the cytoplasm. EHHADH3, no gene assigned.
- HDCOA <-> H2O + DECOA in the cytoplasm. FFE18, no gene assigned.
- DECOA + NADPH + H -> DCOA + NADP in the cytoplasm. FFE24, no gene assigned.
- FAD + DCOA -> DECOA + FADH2 in the cytoplasm. FFAM33, no gene assigned.
- HDCOA <-> H2O + DECOA in the cytoplasm. FFAM26, no gene assigned.
- HOCOA <-> H2O + OECOA in the cytoplasm. FFE20, no gene assigned.
- OECOA + NADPH + H -> OCOA + NADP in the cytoplasm. FFE04, no gene assigned.
- FAD + OCOA -> OECOA + FADH2 in the cytoplasm. FFAM12, no gene assigned.
- HOCOA <-> H2O + OECOA in the cytoplasm. FFAM28, no gene assigned.
- HHCOA <-> H2O + HECOA in the cytoplasm. FFE23, no gene assigned.
- NADPH + H + HECOA -> HCOA + NADP in the cytoplasm. FFE25, no gene assigned.
- HCOA + FAD -> FADH2 + HECOA in the cytoplasm. FFAM32, no gene assigned.
- HHCOA <-> H2O + HECOA in the cytoplasm. FFAM31, no gene assigned.
- HMB -> UPRG in the cytoplasm. UROS, no gene assigned.
- UPRG -> 4 CO2 + CPP in the cytoplasm. UROD, no gene assigned.
- CPP <-> CPPm in the cytoplasm. CPPTRA, no gene assigned.
- O2m + CPPm -> 2 CO2m + PPHGm in the cytoplasm. CPO, no gene assigned.
- O2 + PPHGm -> PPIXm + H2O2m in the cytoplasm. PPOX, no gene assigned.
- H2O2 <-> H2O2m in the cytoplasm. CTPTRA4, no gene assigned.
- PPIXm -> PTHm in the cytoplasm. FECH, no gene assigned.
- PTHm + ACYTm -> CYTCm in the cytoplasm. HCCS, no gene assigned.
- HIS <-> URO + NH3 in the cytoplasm. HAL, no gene assigned.
- URO -> IMPRO in the cytoplasm. UROC1, no gene assigned.
- IMPRO + O2 -> HTPROP in the cytoplasm. CYP7B12, no gene assigned.
- H2O + HTPROP -> FMGLU + H in the cytoplasm. AMDHD, no gene assigned.
- HTPROP -> CAGLU in the cytoplasm. HPG26, no gene assigned.
- CAGLU -> CO2 + GLU + NH3 in the cytoplasm. HPG27, no gene assigned.
- GTP -> PPi + cGMP in the cytoplasm. ADCY, no gene assigned.
- cGMP -> GMP in the cytoplasm. PDE1A, no gene assigned.
- ATP C10H12N5O13P3 -> PPi + cAMP in the cytoplasm. ADCY6, no gene assigned.
- cAMP -> AMP in the cytoplasm. PDE7A, no gene assigned.
- 4HPP <-> HEP in the cytoplasm. MIFa, no gene assigned.
- S23E -> LNST in the cytoplasm. CHOL3, no gene assigned.
- LNST -> DLNST in the cytoplasm. DHCR24b, no gene assigned.
- DLNST -> MCHOL in the cytoplasm. HPG10, no gene assigned.
- MCHOL -> Methostenol in the cytoplasm. EBPa, no gene assigned.
- Methostenol -> LTST in the cytoplasm. HPG09, no gene assigned.
- LNST + 7 NADPH + 7 O2 -> FOUR + 2 CO2 + ZYMST + 7 NADP in the cytoplasm. CHOL4, no gene assigned.
- ZYMST <-> CHOLA in the cytoplasm. CHOL5, no gene assigned.
- CHOLA -> LTST in the cytoplasm. DHCR24c, no gene assigned.
- NADP + CHOLA -> NADPH + CHOL in the cytoplasm. DHCR24a, no gene assigned.
- ZYMST + SAM -> SAH + ERGOST in the cytoplasm. EBP, no gene assigned.
- ATP C10H12N5O13P3 + ARG + ATRNA <-> PPi + ALTRNA + AMP in the cytoplasm. RARS, no gene assigned.
- TRNA + ATP C10H12N5O13P3 + TRP -> PPi + TRPTRNA + AMP in the cytoplasm. WARS, no gene assigned.
- tRNA(Phe) + ATP C10H12N5O13P3 + PHE <-> PPi + L-Phenylalanyl-tRNA(Phe) + AMP in the cytoplasm. FARSLB, no gene assigned.
- HIS + HTRNA + ATP C10H12N5O13P3 -> PPi + HHTRNA + AMP in the cytoplasm. HARS, no gene assigned.
- LEU + ATP C10H12N5O13P3 + tRNA(Leu) -> PPi + L-Leucyl-tRNA + AMP in the cytoplasm. LARS2, no gene assigned.
- ILE + ATP C10H12N5O13P3 + tRNA(Ile) -> PPi + L-Isoleucyl-tRNA(Ile) + AMP in the cytoplasm. IARS, no gene assigned.
- ATP C10H12N5O13P3 + LYS + LTRNA -> PPi + LLTRNA + AMP in the cytoplasm. KARS, no gene assigned.
- VTRNA + VAL + ATP C10H12N5O13P3 -> PPi + VALTRNA + AMP in the cytoplasm. VARS2, no gene assigned.
- PROP + ATP C10H12N5O13P3 <-> PPi + Propinol adenylate in the cytoplasm. ACAS1d, no gene assigned.
- GLN + CO2 + 2 ATP C10H12N5O13P3 -> PI + GLU + 2 ADP + CAP in the cytoplasm. CADa, no gene assigned.
- OHDET <-> HHDND in the cytoplasm. HPAG, no gene assigned.
- ATP C10H12N5O13P3 + 6DGAL <-> ADP + FUC1P in the cytoplasm. HPG40, no gene assigned.
- FAD + NADH <-> FADH2 + NAD in the cytoplasm. HPG05, no gene assigned.
- 3HPACP <-> 2HDACP in the cytoplasm. FFB45, no gene assigned.
- NAD + AACP <-> NADH + 23DAACP in the cytoplasm. FFB46, no gene assigned.
- ARG <-> ARGm in the cytoplasm. CTPTRA2, no gene assigned.
- PHE <-> PHEm in the cytoplasm. CTPTRA3, no gene assigned.
- SUCxt -> FRUxt + GLCxt in the extracellular. CARTRA8, no gene assigned.
- IPPMAL <-> IPPMALm in the cytoplasm. FACTRA14, no gene assigned.
- DTB <-> DTBm in the cytoplasm. FACTRA25, no gene assigned.
- OPP <-> OPPm in the cytoplasm. FACTRA34, no gene assigned.
- SAM <-> SAMm in the cytoplasm. FACTRA35, no gene assigned.
- SAMm + 2NPMBm -> SAHm + 2NPMMBm in the cytoplasm. HRMT1L23, no gene assigned.
- O2m + 2NPMMBm -> 2NMHMBm in the cytoplasm. CYP39A1a, no gene assigned.
- LYS <-> LYSm in the cytoplasm. FACTRA40, no gene assigned.
- O2 <-> O2m in the cytoplasm. MITTRA1, no gene assigned.
- O2m + 2NPMPm -> 2NPMBm in the cytoplasm. CYP7B13, no gene assigned.
- CBHCAPm <-> CBHCAP in the cytoplasm. MITTRA10, no gene assigned.
- CARm -> CAR in the cytoplasm. MITTRA16, no gene assigned.
- THRm <-> THR in the cytoplasm. MITTRA20, no gene assigned.
- THR + ATP C10H12N5O13P3 + THTRNA -> PPi + THRTRNA + AMP in the cytoplasm. THRTRNA, no gene assigned.
- AKAm -> AKA in the cytoplasm. MITTRA21, no gene assigned.
- BACP <-> BACPm in the cytoplasm. MITTRA24, no gene assigned.
- HACP <-> HACPm in the cytoplasm. MITTRA25, no gene assigned.
- OACP <-> OACPm in the cytoplasm. MITTRA26, no gene assigned.
- C100ACP <-> C100ACPm in the cytoplasm. MITTRA27, no gene assigned.
- C120ACP <-> AC120ACPm in the cytoplasm. MITTRA28, no gene assigned.
- C140ACP <-> C140ACPm in the cytoplasm. MITTRA29, no gene assigned.
- C160ACP <-> C160ACPm in the cytoplasm. MITTRA31, no gene assigned.
- BACOA <-> BACOAm in the cytoplasm. MITTRA36, no gene assigned.
- MTHN <-> MTHNm in the cytoplasm. MITTRA5, no gene assigned.
- SERm <-> SER in the cytoplasm. MITTRA8, no gene assigned.
- SER -> PYR + NH3 in the cytoplasm. SDSa, no gene assigned.
- SER -> H2O + 2-Aminoacrylate in the cytoplasm. SDSb, no gene assigned.
- SER + ATP C10H12N5O13P3 + tRNA(Ser) <-> PPi + L-Seryl-tRNA(Ser) + AMP in the cytoplasm. SARS1, no gene assigned.
- PTH -> Hemoglobin in the cytoplasm. HPG04, no gene assigned.
- 3 O2 + FADH2 + Hemoglobin -> Biliverdin + Globin + 3 H2O + FAD + Iron + CO in the cytoplasm. HMOX1, no gene assigned.
- Biliverdin + H + NADH -> Bilirubin + NAD in the cytoplasm. BLVRAa, no gene assigned.
- Biliverdin + H + NADPH -> Bilirubin + NADP in the cytoplasm. BLVRAb, no gene assigned.
- GD3 -> ANA + GM3 in the cytoplasm. GALGT21, no gene assigned.
- H2O + PPatp <-> ADP + AMP in the cytoplasm. PPATA, no gene assigned.
- CDAMP -> dAMP in the cytoplasm. SGPL1, no gene assigned.
- H2O + dAMP -> PI + DA in the cytoplasm. NT53, no gene assigned.
- DA -> DIN + NH3 in the cytoplasm. ADAb, no gene assigned.
- CIMP -> IMP in the cytoplasm. SPNAT, no gene assigned.
- CCMP -> CMP in the cytoplasm. TGUT-PENDING, no gene assigned.
- NADPH + BA + H <-> BO + NADP in the cytoplasm. NSDHL9, no gene assigned.
- BO + NAD <-> BA + NADH in the cytoplasm. NSDHL4, no gene assigned.
- XYT + NADP <-> NADPH + XYL in the cytoplasm. DCXR, no gene assigned.
- XYL + NADPH -> XYT + NADP in the cytoplasm. AKR1A4b, no gene assigned.
- XYT + NAD -> XYL + NADH in the cytoplasm. FGRP, no gene assigned.
- ARAB + NADPH -> ARAT + NADP in the cytoplasm. AKR1A4c, no gene assigned.
- ARAT + NAD -> ARAB + NADH in the cytoplasm. AHR1a, no gene assigned.
- ASC -> ASCD in the cytoplasm. CYP24, no gene assigned.
- ASCD -> DASC in the cytoplasm. NSDHL3, no gene assigned.
- 2 ASCD -> DASC + ASC in the cytoplasm. NSDHL7, no gene assigned.
- H2O + O2 + PL -> 4-Pyridoxate + O2.- in the cytoplasm. AOX1d, no gene assigned.
- P5P + O2 -> PL5P + H2O2 in the cytoplasm. PNPO1, no gene assigned.
- H2O + PDLA5P + O2 <-> PL5P + NH3 + H2O2 in the cytoplasm. PNPO2, no gene assigned.
- H2O + PL5P -> PI + PL in the cytoplasm. NT5M4, no gene assigned.
- H2O + O2 + PDLA <-> PL + NH3 + H2O2 in the cytoplasm. PNPO3, no gene assigned.
- PYRDX + O2 <-> PL + H2O2 in the cytoplasm. PNPO4, no gene assigned.
- PL + ATP C10H12N5O13P3 -> PL5P + ADP in the cytoplasm. PDXK2, no gene assigned.
- PYRDX + ATP C10H12N5O13P3 -> P5P + ADP in the cytoplasm. PDXK1, no gene assigned.
- H2O + P5P -> PI + PYRDX in the cytoplasm. NT5M3, no gene assigned.
- ATP C10H12N5O13P3 + PDLA -> PDLA5P + ADP in the cytoplasm. PDXK3, no gene assigned.
- H2O + PDLA5P -> PI + PDLA in the cytoplasm. NT5M5, no gene assigned.
- DC + ATP C10H12N5O13P3 -> ADP + dCMP in the cytoplasm. DCKb, no gene assigned.
- H2O + dCMP -> PI + DC in the cytoplasm. NT55, no gene assigned.
- H2O + DC -> DU + NH3 in the cytoplasm. AICDAb, no gene assigned.
- H2O + HPROPCOA -> HPROP + COA in the cytoplasm. HIBCHa, no gene assigned.
- HPROP + ATP C10H12N5O13P3 + COA <-> PPi + HPROPCOA + AMP in the cytoplasm. SLC27A2, no gene assigned.
- Q + FADH2 -> FAD + QH2 in the cytoplasm. HPG06, no gene assigned.
- O2 + 2 QH2 -> 2 Q + 4 HEXT in the cytoplasm. HPG44, no gene assigned.
- Q + NADH -> NAD + QH2 + 2 HEXT in the cytoplasm. HPG41, no gene assigned.